One subsystem of AGORA2 Escherichia coli H591, a genome-scale metabolic model of Escherichia coli H591, version 2.01: 37 reactions and 68 genes.

- Water + Salicin 6-phosphate → 2-(Hydroxymethyl)phenol + D-Glucose 6-phosphate in the cytosol. 6-phospho-beta-glucosidase (EC 3.2.1.86), encoded by WP_000012613.1 or ECPG_RS04620 or WP_001363803.1 or ECPG_RS15640 or WP_000643236.1 or ECPG_RS08895 or WP_000078722.1 or WP_000110312.1. MetaNetX MNXR68225.
- D-Glucose 6-phosphate ⇌ beta-D-glucose 6-phosphate in the cytosol. alpha-D-Glucose 6-phosphate ketol-isomerase (EC 5.3.1.9), encoded by WP_000790009.1 or ECPG_RS03030. MetaNetX MNXR69084.
- beta-D-glucose 6-phosphate ⇌ D-Fructose 6-phosphate in the cytosol. beta-D-Glucose 6-phosphate ketol-isomerase (EC 5.3.1.9), encoded by WP_000790009.1 or ECPG_RS03030. MetaNetX MNXR82946.
- ATP + D-Fructose 6-phosphate → ADP + D-Fructose 1,6-bisphosphate + proton in the cytosol. Phosphofructokinase (EC 2.7.1.11), encoded by 656408.3.1882_23.peg or 656408.3.4395_22.peg. MetaNetX MNXR102507.
- D-Fructose 1,6-bisphosphate ⇌ Dihydroxyacetone phosphate + Glyceraldehyde 3-phosphate in the cytosol. Fructose-Bisphosphate Aldolase (EC 4.1.2.13), encoded by 656408.3.2339_4.peg or 656408.3.3229_5.peg. Rhea 14732; KEGG R01068; MetaNetX MNXR99459.
- Dihydroxyacetone phosphate ⇌ Glyceraldehyde 3-phosphate in the cytosol. Triose-Phosphate Isomerase (EC 5.3.1.1), encoded by 656408.3.4399_45.peg. KEGG R01015; MetaNetX MNXR104918.
- Glyceraldehyde 3-phosphate + Nicotinamide adenine dinucleotide + hydrogenphosphate ⇌ 3-Phospho-D-glyceroyl phosphate + proton + Nicotinamide adenine dinucleotide - reduced in the cytosol. Glyceraldehyde-3-Phosphate Dehydrogenase (EC 1.2.1.12, 1.2.1.59), encoded by 656408.3.1547_11.peg. Rhea 10303; KEGG R01061; MetaNetX MNXR100040.
- 3-Phospho-D-glyceroyl phosphate + Water → 3-Phospho-D-glycerate + proton + hydrogenphosphate in the cytosol. Acylphosphatase (EC 3.6.1.7), encoded by ECPG_RS18415. KEGG R01515; MetaNetX MNXR95410.
- 3-Phospho-D-glycerate + ATP ⇌ 3-Phospho-D-glyceroyl phosphate + ADP in the cytosol. Phosphoglycerate Kinase (EC 2.7.2.3), encoded by 656408.3.3230_30.peg. Rhea 14804; KEGG R01512; MetaNetX MNXR102538.
- D-Glycerate 2-phosphate ⇌ 3-Phospho-D-glycerate in the cytosol. Phosphoglycerate Mutase (EC 5.4.2.1, 5.4.2.11, 5.4.2.12), encoded by 656408.3.4939_33.peg or 656408.3.696_33.peg. Rhea 15904; KEGG R01518; MetaNetX MNXR102547.
- D-Fructose 1,6-bisphosphate + Water → D-Fructose 6-phosphate + hydrogenphosphate in the cytosol. Fructose-Bisphosphatase (EC 3.1.3.11), encoded by 656408.3.3240_10.peg or 656408.3.4405_10.peg or 656408.3.4741_8.peg. MetaNetX MNXR99465.
- D-Glucose 6-phosphate ⇌ D-Fructose 6-phosphate in the cytosol. Glucose-6-Phosphate Isomerase (EC 5.3.1.9), encoded by 656408.3.4513_27.peg. MetaNetX MNXR102535.
- beta D-Glucose 1-phosphate ⇌ beta-D-glucose 6-phosphate in the cytosol. phosphoglucomutase (EC 5.4.2.2), encoded by (ECPG_RS16840 or WP_000775799.1) or (WP_000775799.1 or ECPG_RS16840). MetaNetX MNXR6562.
- D-Glucose 1-phosphate ⇌ D-Glucose 6-phosphate in the cytosol. Phosphoglucomutase (EC 5.4.2.2, 5.4.2.5, 5.4.2.8), encoded by (ECPG_RS13300 or WP_001295675.1 or ECPG_RS20265) or (ECPG_RS16840 or WP_000775799.1). KEGG R08639; MetaNetX MNXR102548.
- Water + Salicin 6-phosphate → 2-(Hydroxymethyl)phenol + beta-D-glucose 6-phosphate in the cytosol. Salicin 6 phosphate glucohydrolase (EC 3.2.1.86), encoded by ECPG_RS09810 or (ECPG_RS15640 or WP_001363803.1 or ECPG_RS04620 or WP_000012613.1 or WP_000110312.1 or WP_000078722.1 or ECPG_RS08895 or WP_000643236.1) or (ECPG_RS08895 or WP_000078722.1 or WP_000110312.1 or WP_000643236.1 or ECPG_RS15640 or ECPG_RS04620 or WP_001363803.1 or WP_000012613.1). MetaNetX MNXR54928.
- Arbutin 6-phosphate + Water → D-Glucose 6-phosphate + Hydroquinone in the cytosol. Arbutin 6-phosphate glucohydrolase (EC 3.2.1.86), encoded by ECPG_RS15640 or ECPG_RS04620 or WP_001363803.1 or WP_000012613.1 or WP_000078722.1 or ECPG_RS08895 or WP_000110312.1 or WP_000643236.1. MetaNetX MNXR80352.
- Arbutin 6-phosphate + Water → beta-D-glucose 6-phosphate + Hydroquinone in the cytosol. Arbutin 6-phosphate glucohydrolase (EC 3.2.1.86), encoded by ECPG_RS09810 or (WP_000110312.1 or ECPG_RS08895 or WP_000078722.1 or WP_000643236.1 or WP_001363803.1 or ECPG_RS04620 or ECPG_RS15640 or WP_000012613.1) or (WP_001363803.1 or ECPG_RS04620 or ECPG_RS15640 or WP_000012613.1 or WP_000110312.1 or ECPG_RS08895 or WP_000078722.1 or WP_000643236.1). MetaNetX MNXR79708.
- alpha-D-Hexose 1-phosphate ⇌ alpha-D-Hexose 6-phosphate in the cytosol. alpha-D-Hexose 1-phosphate 1,6-phosphomutase, encoded by ECPG_RS16840 or WP_000775799.1.
- Ethanol + Nicotinamide adenine dinucleotide ⇌ Acetaldehyde + proton + Nicotinamide adenine dinucleotide - reduced in the cytosol. alcohol dehydrogenase (ethanol) (EC 1.1.1.1, 1.1.1.71), encoded by (ECPG_RS01840 or ECPG_RS15920 or WP_000855625.1 or WP_001406584.1 or ECPG_RS17225 or ECPG_RS05280 or ECPG_RS21880) or (ECPG_RS15920 or ECPG_RS01840 or WP_001406584.1 or WP_000855625.1 or ECPG_RS21880 or ECPG_RS05280 or ECPG_RS17225). Rhea 25293; KEGG R00754; MetaNetX MNXR95725.
- Acetaldehyde + Water + Nicotinamide adenine dinucleotide → Acetate + 2 proton + Nicotinamide adenine dinucleotide - reduced in the cytosol. Aldehyde Dehydrogenase (Acetaldehyde, NAD) (EC 1.2.1.3, 1.2.1.5), encoded by WP_001075711.1 or WP_000115957.1 or WP_000153502.1 or WP_000138608.1 or WP_000183978.1. Rhea 25297; KEGG R00710; MetaNetX MNXR95749.
- Acetate + ATP + Coenzyme A → Acetyl-CoA + AMP + Diphosphate in the cytosol. Acetyl Coenzyme A Synthetase (EC 6.2.1.1), encoded by WP_000078239.1 or ECPG_RS02820. Rhea 23179; KEGG R00235; MetaNetX MNXR95413.
- S-Acetyldihydrolipoamide + Coenzyme A ⇌ Acetyl-CoA + dihydrolipoamide in the cytosol. pyruvate dehydrogenase (dihydrolipoamide) reversible (EC 2.3.1.12), encoded by ECPG_RS00520. MetaNetX MNXR55828.
- dihydrolipoamide + Nicotinamide adenine dinucleotide → proton + lipoamide + Nicotinamide adenine dinucleotide - reduced in the cytosol. pyruvate dehydrogenase (dihydrolipoamide dehydrogenase) (EC 1.8.1.4), encoded by ECPG_RS00515 or ECPG_RS00515 or ECPG_RS22040. MetaNetX MNXR55548.
- D-Glyceraldehyde + Water + Nicotinamide adenine dinucleotide → D-glycerate + 2 proton + Nicotinamide adenine dinucleotide - reduced in the cytosol. aldehyde dehydrogenase D glyceraldehyde NAD, encoded by WP_000153502.1 or WP_000115957.1 or WP_001075711.1 or WP_000138608.1 or WP_000183978.1.
- 6-Phospho-beta-D-glucosyl-(1,4)-D-glucose + Water → D-Glucose 6-phosphate + D-glucose in the cytosol. 6-phospho-beta-glucosidase (EC 3.2.1.86), encoded by (WP_000012613.1 or ECPG_RS15640 or ECPG_RS04620 or WP_001363803.1 or WP_000643236.1 or ECPG_RS08895 or WP_000078722.1 or WP_000110312.1) or (WP_000643236.1 or WP_000110312.1 or WP_000078722.1 or ECPG_RS08895 or WP_000012613.1 or WP_001363803.1 or ECPG_RS04620 or ECPG_RS15640). MetaNetX MNXR93692.
- beta D-glucose ⇌ D-glucose in the cytosol. aldose 1-epimerase (glucose), reversible (EC 5.1.3.3), encoded by (WP_001315929.1 or ECPG_RS19920) or ECPG_RS19905. MetaNetX MNXR93728.
- ATP + D-glucose → ADP + D-Glucose 6-phosphate + proton in the cytosol. Hexokinase (D-Glucose:ATP) (EC 2.7.1.1, 2.7.1.2), encoded by ECPG_RS11255 or WP_000170349.1. Rhea 17828; KEGG R00299; MetaNetX MNXR100612.
- D-Glycerate 2-phosphate ⇌ Water + Phosphoenolpyruvate in the cytosol. Enolase (EC 4.2.1.11), encoded by 656408.3.3068_3.peg. Rhea 10167; KEGG R00658; MetaNetX MNXR97932.
- ADP + proton + Phosphoenolpyruvate → ATP + Pyruvate in the cytosol. Pyruvate Kinase (EC 2.7.1.40), encoded by 656408.3.1828_36.peg or 656408.3.2025_36.peg. Rhea 18160; KEGG R00200; MetaNetX MNXR103371.
- L-lactate + Nicotinamide adenine dinucleotide ⇌ proton + Nicotinamide adenine dinucleotide - reduced + Pyruvate in the cytosol. L-Lactate Dehydrogenase (EC 1.1.1.27), encoded by ECPG_RS05185 or ECPG_RS05185. Rhea 23447; KEGG R00703; MetaNetX MNXR101040.
- ATP + Water + Pyruvate → AMP + 2 proton + Phosphoenolpyruvate + hydrogenphosphate in the cytosol. phosphoenolpyruvate synthase (EC 2.7.9.2), encoded by WP_000069375.1 or ECPG_RS14925. MetaNetX MNXR4414.
- ATP + D-Fructose 1-phosphate → ADP + D-Fructose 1,6-bisphosphate + proton in the cytosol. fructose-1-phosphate kinase (EC 2.7.1.56), encoded by ((ECPG_RS12490 or WP_000091263.1) and unknown gene) or (WP_000053415.1 or ECPG_RS19915). MetaNetX MNXR2301.
- D-Glucose 1-phosphate + Water → D-glucose + hydrogenphosphate in the cytosol. Glucose-1-phosphatase, irreversible, encoded by ECPG_RS18240.
- ATP + D-Glucose 1-phosphate + proton → ADP alpha-D-glucoside(2-) + Diphosphate in the cytosol. glucose-1-phosphate adenylyltransferase (EC 2.7.7.27), encoded by (WP_000253975.1 or ECPG_RS06065) and unknown gene. MetaNetX MNXR33815.
- ATP + beta D-glucose → ADP + beta-D-glucose 6-phosphate + proton in the cytosol. ATPD-glucose 6-phosphotransferase (EC 2.7.1.1), encoded by WP_000170349.1 or ECPG_RS11255. MetaNetX MNXR5673.
- 3-Phospho-D-erythronate ⇌ Water + Phosphoenol-4-deoxy-3-tetrulosonate in the cytosol. 3-Phospho-D-erythronate hydro-lyase, encoded by WP_001255617.1 or ECPG_RS12075.
- ATP + D-Tagatose 6-phosphate → ADP + proton + D-Tagatose 1,6-biphosphate in the cytosol. Phosphofructokinase (EC 2.7.1.11), encoded by ((ECPG_RS12490 or WP_000091263.1) and unknown gene) or ECPG_RS03605 or (ECPG_RS19915 or WP_000053415.1). MetaNetX MNXR4173.

Subsystem: Glycolysis/gluconeogenesis